AGORA2 Streptococcus pneumoniae 4027 06, a genome-scale metabolic model of Streptococcus pneumoniae 4027 06: subsystems with one or two reactions

Benzoate degradation
- 2-Hydroxymuconate <-> 4-Oxalocrotonate in the cytosol. 4-oxalocrotonate tautomerase (EC 5.3.2.6), encoded by SPAR123_RS08015.

Butanoate metabolism
- (S)-2-Acetolactate + H+ -> (R)-Acetoin + CO2 in the cytosol. acetolactate decarboxylase (EC 4.1.1.5), encoded by SPAR123_RS09540.
- (R)-Acetoin + CoA + NAD+ <-> Acetaldehyde + Acetyl-CoA + H+ + NADH in the cytosol. acetoin dehydrogenase complex (EC 2.3.1.190), encoded by SPAR123_RS08610 and SPAR123_RS08615 and SPAR123_RS08625 and SPAR123_RS08620.

Fatty acid oxidation
- acyl carrier protein + Acetyl-CoA <-> Acetyl-ACP + CoA in the cytosol. Acetyl Coenzyme A Acp Transacylase (EC 2.3.1.38), encoded by SPAR123_RS05350 and SPAR123_RS05325.
- acyl carrier protein + Malonyl-CoA <-> CoA + Malonyl-[acyl-carrier protein] in the cytosol. Malonyl Coenzyme A-Acp Transacylase (EC 2.3.1.85), encoded by SPAR123_RS05340.

Ascorbate and aldarate metabolism
- L-ascorbate-6-phosphate + H2O -> 3-keto-L-gulonate-6-phosphate + H+ in the cytosol. L-ascorbate 6-phosphate lactonase (EC 3.1.1.-), encoded by SPAR123_RS12765.

Biotin metabolism
- Holocarboxylase (biotin covalent bound to Lys residue of apoC) + ATP + Bicarbonate -> ADP + Carboxybiotin-carboxyl-carrier protein + H+ + phosphate in the cytosol. biotin-carboxyl-carrier-protein:carbon-dioxide ligase (ADP-forming), encoded by SPAR123_RS05365 and SPAR123_RS11980 and SPAR123_RS05355 and unknown gene.

Citric acid cycle
- 2-Demethylmenaquinol 8 + Fumarate -> 2-Demethylmenaquinone 8 + Succinate in the cytosol. fumarate reductase (EC 1.3.99.1), no gene assigned.
- Fumarate + Ubiquinol-8 -> Ubiquinone-8 + Succinate in the cytosol. fumarate reductase (EC 1.3.99.1), no gene assigned.

Nucleotide sugar metabolism
- dTTP + D-Glucose 1-phosphate + H+ -> dTDP-glucose(2-) + Diphosphate in the cytosol. Glucose-1-Phosphate Thymidylyltransferase (EC 2.7.7.24), encoded by SPAR123_RS05050.
- dTDP-glucose(2-) -> dTDP-4-dehydro-6-deoxy-alpha-D-glucose(2-) + H2O in the cytosol. DTDPglucose 4, 6-Dehydratase (EC 4.2.1.46), encoded by SPAR123_RS05060.

Lipopolysaccharide biosynthesis
- phosphate + Sucrose <-> D-Fructose + D-Glucose 1-phosphate in the cytosol. Glucosyltransferase IV, reversible (EC 2.4.1.-), encoded by SPAR123_RS11945.
- dTDP-4-dehydro-6-deoxy-L-mannose(2-) + H+ + NADPH <-> dTDP-L-rhamnose + NADP+ in the cytosol. dTDP-4-dehydrorhamnose reductase, reversible (EC 1.1.1.133), encoded by SPAR123_RS05065.

tRNA Charging
- L-Glutamyl-tRNA(Glu) + H+ + NADPH -> L-Glutamate 1-semialdehyde + NADP+ + tRNA (Glu) in the cytosol. glutamyl-tRNA reductase (EC 1.2.1.70), no gene assigned.
- ATP + L-glutamate + tRNA (Glu) -> AMP + L-Glutamyl-tRNA(Glu) + Diphosphate in the cytosol. Glutamyl-tRNA synthetase (EC 6.1.1.17), encoded by SPAR123_RS13050.

Miscellaneous
- CO2 + H2O <-> H+ + Bicarbonate in the cytosol. Carboxylic Acid Dissociation (EC 4.2.1.1), encoded by SPAR123_RS03590.

Biosynthesis of siderophore group nonribosomal peptides
- H2O + Isochorismate -> 2,3-Dihydro-2,3-dihydroxybenzoate + Pyruvate in the cytosol. isochorismatase (EC 3.3.2.1), encoded by SPAR123_RS11180.

Glyoxylate and dicarboxylate metabolism
- 2-phosphonatoglycolate(3-) + H2O -> glycolate + phosphate in the cytosol. Phosphoglycolate Phosphatase (EC 3.1.3.18), encoded by SPAR123_RS03985.

Oxidative phosphorylation
- H2O + Diphosphate -> H+ + 2 phosphate in the cytosol. Inorganic Diphosphatase (EC 3.6.1.1), encoded by SPAR123_RS10180.

Lipoate metabolism
- ATP + Lipoate <-> lipoyl-AMP(1-) + Diphosphate in the cytosol. RE1944 (EC 2.3.1.65), encoded by SPAR123_RS08605.

ROS detoxification
- 2 H+ + 2 superoxide -> Hydrogen peroxide + O2 in the cytosol. Superoxide Dismutase (EC 1.15.1.1), encoded by SPAR123_RS06775.
- Hydrogen peroxide + Reduced thioredoxin -> 2 H2O + Oxidized thioredoxin in the cytosol. hydrogen peroxide reductase (thioredoxin) (EC 1.11.1.7), encoded by SPAR123_RS11355.

Others
- H2O + Peptide-L-methionine + Oxidized thioredoxin <-> Peptide-L-methionine (R)-S-oxide + Reduced thioredoxin in the cytosol. Peptide-methionine thioredoxin-disulfide S-oxidoreductase, encoded by SPAR123_RS09385 or SPAR123_RS06305.

Sulfur metabolism
- H+ + NADPH + Oxidized thioredoxin <-> NADP+ + Reduced thioredoxin in the cytosol. Thioredoxin reductase (EC 1.8.1.9), encoded by SPAR123_RS10340 or SPAR123_RS09815.

Methane metabolism
- formaldehyde + D-xylulose 5-phosphate(2-) <-> glycerone + Glyceraldehyde 3-phosphate in the cytosol. D-Xylulose-5-phosphate:formaldehyde glycolaldehydetransferase, no gene assigned.

Unassigned
- ATP + D-glycerate -> 3-Phospho-D-glycerate + ADP + H+ in the cytosol. ATP:(R)-Glycerate 3-Phosphotransferase Ec:2.7.1.31, encoded by SPAR123_RS11240 or SPAR123_RS05890 or SPAR123_RS08535.